Fatty acid metabolism - Glutamicibacter ectropisis
KEGG pathway gey01212
Organism: Glutamicibacter ectropisis (Prokaryotes > Bacteria > Actinomycetota > Glutamicibacter)
Genes are placed on KEGG's reference pathway by orthology. The organism may not use every step.
Only part of this genome's gene assignments is listed here.
Class: Pathway map

Reactions
  Acetoacetyl-[acp] => (3R)-3-Hydroxybutanoyl-[acyl-carrier protein]. (3R)-3-Hydroxybutanoyl-[acyl-carrier protein] + NADP+ <=> Acetoacetyl-[acp] + NADPH + H+ (R04533, EC 1.1.1.100). Catalysed by 3-oxoacyl-[acyl-carrier protein] reductase: QMQ05_07775.
  3-Oxohexanoyl-[acp] => (3R)-3-Hydroxyhexanoyl-[acyl-carrier protein]. (3R)-3-Hydroxyhexanoyl-[acyl-carrier protein] + NADP+ <=> 3-Oxohexanoyl-[acp] + NADPH + H+ (R04953, EC 1.1.1.100). Catalysed by 3-oxoacyl-[acyl-carrier protein] reductase: QMQ05_07775.
  3-Oxooctanoyl-[acp] => (3R)-3-Hydroxyoctanoyl-[acyl-carrier protein]. (3R)-3-Hydroxyoctanoyl-[acyl-carrier protein] + NADP+ <=> 3-Oxooctanoyl-[acp] + NADPH + H+ (R04536, EC 1.1.1.100). Catalysed by 3-oxoacyl-[acyl-carrier protein] reductase: QMQ05_07775.
  3-Oxodecanoyl-[acp] => (3R)-3-Hydroxydecanoyl-[acyl-carrier protein]. (3R)-3-Hydroxydecanoyl-[acyl-carrier protein] + NADP+ <=> 3-Oxodecanoyl-[acp] + NADPH (R04534, EC 1.1.1.100). Catalysed by 3-oxoacyl-[acyl-carrier protein] reductase: QMQ05_07775.
  3-Oxododecanoyl-[acp] => (3R)-3-Hydroxydodecanoyl-[acyl-carrier protein]. (3R)-3-Hydroxydodecanoyl-[acyl-carrier protein] + NADP+ <=> 3-Oxododecanoyl-[acp] + NADPH + H+ (R04964, EC 1.1.1.100). Catalysed by 3-oxoacyl-[acyl-carrier protein] reductase: QMQ05_07775.
  3-Oxotetradecanoyl-[acp] => (3R)-3-Hydroxytetradecanoyl-[acyl-carrier protein]. (3R)-3-Hydroxytetradecanoyl-[acyl-carrier protein] + NADP+ <=> 3-Oxotetradecanoyl-[acp] + NADPH + H+ (R04566, EC 1.1.1.100). Catalysed by 3-oxoacyl-[acyl-carrier protein] reductase: QMQ05_07775.
  3-Oxohexadecanoyl-[acp] => (3R)-3-Hydroxypalmitoyl-[acyl-carrier protein]. (3R)-3-Hydroxypalmitoyl-[acyl-carrier protein] + NADP+ <=> 3-Oxohexadecanoyl-[acp] + NADPH + H+ (R04543, EC 1.1.1.100). Catalysed by 3-oxoacyl-[acyl-carrier protein] reductase: QMQ05_07775.
  3-Oxopalmitoyl-CoA <=> Tetradecanoyl-CoA + Acetyl-CoA. Tetradecanoyl-CoA + Acetyl-CoA <=> CoA + 3-Oxopalmitoyl-CoA (R03991, EC 2.3.1.16). Catalysed by acetyl-CoA acyltransferase: QMQ05_09810, QMQ05_10865.
  3-Oxotetradecanoyl-CoA <=> Lauroyl-CoA + Acetyl-CoA. Lauroyl-CoA + Acetyl-CoA <=> CoA + 3-Oxotetradecanoyl-CoA (R03858, EC 2.3.1.16). Catalysed by acetyl-CoA acyltransferase: QMQ05_09810, QMQ05_10865.
  3-Oxododecanoyl-CoA <=> Decanoyl-CoA + Acetyl-CoA. Decanoyl-CoA + Acetyl-CoA <=> CoA + 3-Oxododecanoyl-CoA (R04742, EC 2.3.1.16). Catalysed by acetyl-CoA acyltransferase: QMQ05_09810, QMQ05_10865.
  3-Oxodecanoyl-CoA <=> Octanoyl-CoA + Acetyl-CoA. Octanoyl-CoA + Acetyl-CoA <=> CoA + 3-Oxodecanoyl-CoA (R03778, EC 2.3.1.16). Catalysed by acetyl-CoA acyltransferase: QMQ05_09810, QMQ05_10865.
  3-Oxooctanoyl-CoA <=> Hexanoyl-CoA + Acetyl-CoA. Hexanoyl-CoA + Acetyl-CoA <=> CoA + 3-Oxooctanoyl-CoA (R04747, EC 2.3.1.16). Catalysed by acetyl-CoA acyltransferase: QMQ05_09810, QMQ05_10865.
  3-Oxohexanoyl-CoA <=> Butanoyl-CoA + Acetyl-CoA. Acetyl-CoA + Butanoyl-CoA <=> CoA + 3-Oxohexanoyl-CoA (R01177, EC 2.3.1.16, 2.3.1.9). Catalysed by acetyl-CoA C-acetyltransferase: QMQ05_07900, QMQ05_09270; acetyl-CoA acyltransferase: QMQ05_09810, QMQ05_10865.
  Acetoacetyl-CoA <=> Acetyl-CoA. 2 Acetyl-CoA <=> CoA + Acetoacetyl-CoA (R00238, EC 2.3.1.16, 2.3.1.9). Catalysed by acetyl-CoA C-acetyltransferase: QMQ05_07900, QMQ05_09270; acetyl-CoA acyltransferase: QMQ05_09810, QMQ05_10865.
  Hexadecanoic acid => Palmitoyl-CoA. ATP + Hexadecanoic acid + CoA <=> AMP + Palmitoyl-CoA + Diphosphate (R01280, EC 6.2.1.3). Catalysed by long-chain-fatty-acid---CoA ligase: QMQ05_03755, QMQ05_05540, QMQ05_14240.
  3-Oxostearoyl-[acp] => (3R)-3-Hydroxyoctadecanoyl-[acyl-carrier protein]. 3-Oxostearoyl-[acp] + NADPH + H+ <=> (3R)-3-Hydroxyoctadecanoyl-[acyl-carrier protein] + NADP+ (R07763, EC 1.1.1.100). Catalysed by 3-oxoacyl-[acyl-carrier protein] reductase: QMQ05_07775.

Modules complete in this genome
  beta-Oxidation, acyl-CoA synthesis (M00086)
